Cardiolipin Biosynthesis CL(i-15:0/16:0/i-17:0/i-18:0) (SMP0236080)

Organism: Homo sapiens
Category: Metabolite Pathway / Metabolic

Reactions among these elements:
1. Dihydroxyacetone phosphate + NADH => Glycerol 3-phosphate + NAD; catalyst: Glycerol-3-phosphate dehydrogenase [NAD(+)], cytoplasmic (GPD1)
2. Isopentadecanoyl-CoA + Glycerol 3-phosphate => Coenzyme A + LysoPA(i-15:0/0:0); catalyst: Glycerol-3-phosphate acyltransferase

Proteins:
Glycerol-3-phosphate dehydrogenase [NAD(+)], cytoplasmic (GPD1, P21695); 1-Acyl-sn-glycerol-3-phosphate acyltransferase epsilon (AGPAT5, Q9NUQ2); Phosphatidate cytidylyltransferase 2 (CDS2, O95674); CDP-diacylglycerol--glycerol-3-phosphate 3-phosphatidyltransferase, mitochondrial (PGS1, Q32NB8); Phosphatidylglycerophosphatase and protein-tyrosine phosphatase 1 (PTPMT1, Q8WUK0); Cardiolipin synthase (CRLS1, Q9UJA2); Glycerol-3-phosphate acyltransferase

Genes in the diagram:
GPAM

Metabolites:
CDP-DG(i-17:0/i-18:0); Coenzyme A; Cytidine monophosphate; Cytidine triphosphate; Dihydroxyacetone phosphate; Glycerol 3-phosphate; Hydrogen Ion; Isopentadecanoyl-CoA; LysoPA(i-15:0/0:0); NAD; NADH; PA(i-15:0/16:0); PG(16:0/16:0); Phosphate; Pyrophosphate; Water

Summary:
Cardiolipin (CL) is an important component of the inner mitochondrial membrane where it constitutes about 20% of the total lipid composition. It is essential for the optimal function of numerous enzymes that are involved in mitochondrial energy metabolism (Wikipedia). Cardiolipin biosynthesis occurs mainly in the mitochondria, but there also exists an alternative synthesis route for CDP-diacylglycerol that takes place in the endoplasmic reticulum. This second route may supplement this pathway. All membrane-localized enzymes are coloured dark green in the image. First, dihydroxyacetone phosphate (or glycerone phosphate) from glycolysis is used by the cytosolic enzyme glycerol-3-phosphate dehydrogenase [NAD(+)] to synthesize sn-glycerol 3-phosphate. Second, the mitochondrial outer membrane enzyme glycerol-3-phosphate acyltransferase esterifies an acyl-group to the sn-1 position of sn-glycerol 3-phosphate to form 1-acyl-sn-glycerol 3-phosphate (lysophosphatidic acid or LPA). Third, the enzyme 1-acyl-sn-glycerol-3-phosphate acyltransferase converts LPA into phosphatidic acid (PA or 1,2-diacyl-sn-glycerol 3-phosphate) by esterifying an acyl-group to the sn-2 position of the glycerol backbone. PA is then transferred to the inner mitochondrial membrane to continue cardiolipin synthesis. Fourth, magnesium-dependent phosphatidate cytidylyltransferase catalyzes the conversion of PA into CDP-diacylglycerol. Fifth, CDP-diacylglycerol--glycerol-3-phosphate 3-phosphatidyltransferase synthesizes phosphatidylglycerophosphate (PGP). Sixth, phosphatidylglycerophosphatase and protein-tyrosine phosphatase dephosphorylates PGP to form phosphatidylglycerol (PG). Last, cardiolipin synthase catalyzes the synthesis of cardiolipin by transferring a phosphatidyl group from a second CDP-diacylglycerol to PG. It requires a divalent metal cation cofactor.

References:
PMID 16678169, PMID 21173190, PMID 22409430, PMID 16460752, PMID 24549054, PMID 7772607, PMID 14702039, PMID 17974005